AGORA2 Streptococcus agalactiae FSL S3 090: Squalene and cholesterol synthesis
Organism: Streptococcus agalactiae FSL S3 090
7 reactions and 14 genes.

1. (2E,6E)-farnesyl-diphosphate diphosphate-lyase(alpha-farnesene-forming)
   Farnesyl diphosphate ⇌ alpha-Farnesene + Diphosphate  (cytosol)
   Genes: SAG0038_RS119890 or WP_001269901.1

2. Hydroxymethylglutaryl CoA reductase (ir), EC 1.1.1.88
   2 H+ + Hydroxymethylglutaryl-CoA + 2 NADH → CoA + (R)-mevalonate + 2 NAD+  (cytosol)
   Genes: SAG0038_RS116780

3. Mevalonate Kinase (ATP) Cytosol
   ATP + (R)-mevalonate → (R)-5-phosphonatomevalonate(3-) + ADP + H+  (cytosol)
   Genes: (WP_000659719.1 or SAG0038_RS116735) or (WP_000164268.1 or SAG0038_RS114280)

4. Phosphomevalonate Kinase, Cytosol
   (R)-5-phosphonatomevalonate(3-) + ATP → (R)-5-Diphosphomevalonate + ADP  (cytosol)
   Genes: WP_000241520.1 or SAG0038_RS116745

5. Diphosphomevalonate Decarboxylase, Cytosol
   (R)-5-Diphosphomevalonate + ATP → ADP + CO2 + Isopentenyl diphosphate + phosphate  (cytosol)
   Genes: SAG0038_RS116740 or WP_000348826.1

6. Isopentenyl-Diphosphate D-Isomerase, EC 5.3.3.2
   Isopentenyl diphosphate ⇌ Dimethylallyl diphosphate  (cytosol)
   Genes: SAG0038_RS116750

7. Hydroxymethylglutaryl CoA synthase, EC 2.3.3.10
   CoA + H+ + Hydroxymethylglutaryl-CoA ⇌ Acetoacetyl-CoA + Acetyl-CoA + H2O  (cytosol)
   Genes: WP_001244949.1 or SAG0038_RS116785